SRR9274882.asm1 (Gibbons-Lab/2021_microbiome_course_data): ATP-driven transport
Organism: an organism or community that the file does not name
12 reactions and 17 genes.
The model file names no subsystems; reactions are grouped by the subsystem or pathway that their identifiers have in BiGG, VMH, KEGG or MetaCyc, so a group may be only a fragment of its pathway.

- L-Arginine [extracellular space] + ATP [cytosol] + H2O [cytosol] -> ADP [cytosol] + L-Arginine [cytosol] + H+ [cytosol] + Phosphate [cytosol]. L-arginine transport via ABC system (EC 3.6.3.21), encoded by k141_104_81 or k141_42_41 or k141_84_98 or k141_84_99 or (k141_84_98 and k141_84_99) or (k141_84_96 and k141_84_98 and k141_84_99).
- L-Asparagine [extracellular space] + ATP [cytosol] + H2O [cytosol] -> ADP [cytosol] + L-Asparagine [cytosol] + H+ [cytosol] + Phosphate [cytosol]. L-asparagine transport via ABC system, encoded by k141_104_81 or k141_42_41 or k141_84_98 or k141_84_99.
- ATP [cytosol] + Glycine [extracellular space] + H2O [cytosol] -> ADP [cytosol] + Glycine [cytosol] + H+ [cytosol] + Phosphate [cytosol]. Glycine transport via ABC system, encoded by k141_104_81 or k141_42_41 or k141_84_98 or k141_84_99.
- ATP [cytosol] + H2O [cytosol] + L-Lysine [extracellular space] -> ADP [cytosol] + H+ [cytosol] + L-Lysine [cytosol] + Phosphate [cytosol]. L-lysine transport via ABC system (EC 3.6.3.21), encoded by k141_104_51 or k141_104_81 or k141_42_41 or k141_84_98 or k141_84_99.
- ATP [cytosol] + H2O [cytosol] + Sodium [extracellular space] -> ADP [cytosol] + H+ [cytosol] + Sodium [cytosol] + Phosphate [cytosol]. NAabc, encoded by k141_40_64 or k141_44_151 or k141_44_162.
- ATP [cytosol] + H2O [cytosol] + Nitrate [extracellular space] -> ADP [cytosol] + H+ [cytosol] + Nitrate [cytosol] + Phosphate [cytosol]. NO3abc, encoded by k141_44_300.
- ATP [cytosol] + H2O [cytosol] + L-Phenylalanine [extracellular space] -> ADP [cytosol] + H+ [cytosol] + L-Phenylalanine [cytosol] + Phosphate [cytosol]. PHEabc, encoded by k141_104_81 or k141_42_41 or k141_84_98 or k141_84_99.
- ATP [cytosol] + H2O [cytosol] + Raffinose [extracellular space] -> ADP [cytosol] + H+ [cytosol] + Phosphate [cytosol] + Raffinose [cytosol]. Raffinose transport via ABC system (import), encoded by k141_85_15 and k141_85_16.
- ATP [cytosol] + H2O [cytosol] + L-Serine [extracellular space] -> ADP [cytosol] + H+ [cytosol] + Phosphate [cytosol] + L-Serine [cytosol]. L-serine transport via ABC system, encoded by k141_104_81 or k141_42_41 or k141_84_98 or k141_84_99.
- ATP [cytosol] + H2O [cytosol] + L-Threonine [extracellular space] -> ADP [cytosol] + H+ [cytosol] + Phosphate [cytosol] + L-Threonine [cytosol]. L-threonine transport via ABC system, encoded by k141_104_81 or k141_42_41 or k141_84_98 or k141_84_99 or (k141_104_108 and k141_104_109 and k141_104_110 and k141_104_111 and k141_104_112).
- ATP [cytosol] + H2O [cytosol] + L-Tryptophan [extracellular space] -> ADP [cytosol] + H+ [cytosol] + Phosphate [cytosol] + L-Tryptophan [cytosol]. TRPabc, encoded by k141_104_81 or k141_42_41 or k141_84_98 or k141_84_99.
- ATP [cytosol] + H2O [cytosol] + L-Tyrosine [extracellular space] -> ADP [cytosol] + H+ [cytosol] + Phosphate [cytosol] + L-Tyrosine [cytosol]. TYRabc, encoded by k141_104_81 or k141_42_41 or k141_84_98 or k141_84_99.

Genes: k141_104_81, k141_42_41, k141_84_98, k141_84_99, k141_84_96, k141_104_51, k141_40_64, k141_44_151, k141_44_162, k141_44_300, k141_85_15, k141_85_16, k141_104_108, k141_104_109, k141_104_110, k141_104_111, k141_104_112